Pathway: Terpenoid backbone biosynthesis - Pseudomonas aeruginosa B136-33
KEGG pathway psg00900
Organism: Pseudomonas aeruginosa B136-33 (Prokaryotes > Bacteria > other Gammaproteobacteria > Pseudomonas)
Genes are placed on KEGG's reference pathway by orthology. The organism may not use every step.
Class: Metabolism > Metabolism of terpenoids and polyketides

[C5 isoprenoid biosynthesis, non-mevalonate pathway (module M00096, partly present)]
Step 1: D-Glyceraldehyde 3-phosphate + Pyruvate <=> 1-Deoxy-D-xylulose 5-phosphate. Pyruvate + D-Glyceraldehyde 3-phosphate <=> 1-Deoxy-D-xylulose 5-phosphate + CO2 (R05636, EC 2.2.1.7). Catalysed by 1-deoxy-D-xylulose-5-phosphate synthase: G655_04460.
Step 2: 1-Deoxy-D-xylulose 5-phosphate => 2-C-Methyl-D-erythritol 4-phosphate. 2-C-Methyl-D-erythritol 4-phosphate + NADP+ <=> 1-Deoxy-D-xylulose 5-phosphate + NADPH + H+ (R05688, EC 1.1.1.267). Catalysed by 1-deoxy-D-xylulose-5-phosphate reductoisomerase: G655_06545.
Step 3: 2-C-Methyl-D-erythritol 4-phosphate => 4-(Cytidine 5'-diphospho)-2-C-methyl-D-erythritol. 2-C-Methyl-D-erythritol 4-phosphate + CTP <=> 4-(Cytidine 5'-diphospho)-2-C-methyl-D-erythritol + Diphosphate (R05633, EC 2.7.7.60). Catalysed by 2-C-methyl-D-erythritol 4-phosphate cytidylyltransferase: ispD (G655_06630).
Step 4: 4-(Cytidine 5'-diphospho)-2-C-methyl-D-erythritol => 2-Phospho-4-(cytidine 5'-diphospho)-2-C-methyl-D-erythritol. 4-(Cytidine 5'-diphospho)-2-C-methyl-D-erythritol + ATP <=> 2-Phospho-4-(cytidine 5'-diphospho)-2-C-methyl-D-erythritol + ADP (R05634, EC 2.7.1.148). Catalysed by 4-diphosphocytidyl-2-C-methyl-D-erythritol kinase: ipk (G655_24625).
Step 5: 2-Phospho-4-(cytidine 5'-diphospho)-2-C-methyl-D-erythritol => 2-C-Methyl-D-erythritol 2,4-cyclodiphosphate. 2-Phospho-4-(cytidine 5'-diphospho)-2-C-methyl-D-erythritol <=> 2-C-Methyl-D-erythritol 2,4-cyclodiphosphate + CMP (R05637, EC 4.6.1.12). Catalysed by 2-C-methyl-D-erythritol 2,4-cyclodiphosphate synthase: ispF (G655_06660).
Step 6: 2-C-Methyl-D-erythritol 2,4-cyclodiphosphate => 1-Hydroxy-2-methyl-2-butenyl 4-diphosphate. 2-C-Methyl-D-erythritol 2,4-cyclodiphosphate + 2 Reduced ferredoxin <=> 1-Hydroxy-2-methyl-2-butenyl 4-diphosphate + H2O + 2 Oxidized ferredoxin (R08689, EC 1.17.7.1). Catalysed by (E)-4-hydroxy-3-methylbut-2-enyl-diphosphate synthase: ispG (G655_05690). Alternatively: 1-Hydroxy-2-methyl-2-butenyl 4-diphosphate + H2O + Oxidized flavodoxin <=> 2-C-Methyl-D-erythritol 2,4-cyclodiphosphate + Reduced flavodoxin (R10859, EC 1.17.7.3). Catalysed by (E)-4-hydroxy-3-methylbut-2-enyl-diphosphate synthase: ispG.
Step 7: 1-Hydroxy-2-methyl-2-butenyl 4-diphosphate => Isopentenyl diphosphate. 1-Hydroxy-2-methyl-2-butenyl 4-diphosphate + 2 Reduced ferredoxin + 2 H+ <=> Isopentenyl diphosphate + 2 Oxidized ferredoxin + H2O (R05884, EC 1.17.7.4). Catalysed by 4-hydroxy-3-methylbut-2-en-1-yl diphosphate reductase: ispH (G655_24020).
Step 8: Isopentenyl diphosphate <=> Dimethylallyl diphosphate. Reaction R01123. No gene is listed for this step.

[C10-C20 isoprenoid biosynthesis, bacteria (module M00364, partly present)]
Step 1: Dimethylallyl diphosphate + Isopentenyl diphosphate => Geranyl diphosphate. Dimethylallyl diphosphate + Isopentenyl diphosphate <=> Diphosphate + Geranyl diphosphate (R01658, EC 2.5.1.1). Catalysed by geranylgeranyl diphosphate synthase, type II: G655_04465.
Step 2: Geranyl diphosphate + Isopentenyl diphosphate => trans,trans-Farnesyl diphosphate. Geranyl diphosphate + Isopentenyl diphosphate <=> Diphosphate + trans,trans-Farnesyl diphosphate (R02003, EC 2.5.1.10). Catalysed by geranylgeranyl diphosphate synthase, type II: G655_04465.
Step 3: trans,trans-Farnesyl diphosphate + Isopentenyl diphosphate => Geranylgeranyl diphosphate. trans,trans-Farnesyl diphosphate + Isopentenyl diphosphate <=> Diphosphate + Geranylgeranyl diphosphate (R02061, EC 2.5.1.29). Catalysed by geranylgeranyl diphosphate synthase, type II: G655_04465.

[Further reactions]
Acetyl-CoA <=> Acetoacetyl-CoA. 2 Acetyl-CoA <=> CoA + Acetoacetyl-CoA (R00238, EC 2.3.1.9). Catalysed by acetyl-CoA C-acetyltransferase: G655_05055, G655_12250, G655_15100, G655_16490, G655_25210.
trans-Anhydromevalonate 5-phosphate => Isopentenyl phosphate. trans-Anhydromevalonate 5-phosphate <=> Isopentenyl phosphate + CO2 (R12895, EC 4.1.1.126). Catalysed by flavin prenyltransferase: G655_04585.
1-Hydroxy-2-methyl-2-butenyl 4-diphosphate => Dimethylallyl diphosphate. Dimethylallyl diphosphate + 2 Oxidized ferredoxin + H2O <=> 1-Hydroxy-2-methyl-2-butenyl 4-diphosphate + 2 Reduced ferredoxin + 2 H+ (R08210, EC 1.17.7.4). Catalysed by 4-hydroxy-3-methylbut-2-en-1-yl diphosphate reductase: ispH.
trans,trans-Farnesyl diphosphate => di-trans,poly-cis-Undecaprenyl diphosphate. trans,trans-Farnesyl diphosphate + 8 Isopentenyl diphosphate <=> di-trans,poly-cis-Undecaprenyl diphosphate + 8 Diphosphate (R06447, EC 2.5.1.31). Catalysed by undecaprenyl diphosphate synthase: G655_06535.
trans,trans-Farnesyl diphosphate => all-trans-Octaprenyl diphosphate. trans,trans-Farnesyl diphosphate + 5 Isopentenyl diphosphate <=> all-trans-Octaprenyl diphosphate + 5 Diphosphate (R09248, EC 2.5.1.90). Catalysed by octaprenyl-diphosphate synthase: G655_24080.
